A KEGG organism pathway
Organism: Chromobacterium subtsugae (Prokaryotes > Bacteria > Betaproteobacteria > Chromobacterium)
Projected from a reference pathway through KEGG orthologs, so not all of it need apply to this organism.
Only part of this genome's gene assignments is listed here.

Reaction sequence 1 (genes listed for only part of it):
Step 1: L-Glutamate => L-Glutamyl-tRNA(Glu). tRNA(Glu) + L-Glutamate + ATP <=> L-Glutamyl-tRNA(Glu) + Diphosphate + AMP (R05578, EC 6.1.1.17). Catalysed by glutamyl-tRNA synthetase: gltX (U6115_15280).
Step 2: L-Glutamyl-tRNA(Glu) => (S)-4-Amino-5-oxopentanoate. L-Glutamyl-tRNA(Glu) + NADPH + H+ <=> (S)-4-Amino-5-oxopentanoate + tRNA(Glu) + NADP+ (R04109, EC 1.2.1.70). Catalysed by glutamyl-tRNA reductase: hemA (U6115_00360).
Step 3: (S)-4-Amino-5-oxopentanoate => 5-Aminolevulinate. Reaction R02272.
Step 4: 5-Aminolevulinate => Porphobilinogen. 2 5-Aminolevulinate <=> Porphobilinogen + 2 H2O (R00036, EC 4.2.1.24). Catalysed by porphobilinogen synthase: hemB (U6115_16615).
Step 5: Porphobilinogen => Hydroxymethylbilane. 4 Porphobilinogen + H2O <=> Hydroxymethylbilane + 4 Ammonia (R00084, EC 2.5.1.61). Catalysed by hydroxymethylbilane synthase: hemC (U6115_00900).
Step 6: Hydroxymethylbilane => Uroporphyrinogen III. Reaction R03165.
Step 7: Uroporphyrinogen III => Coproporphyrinogen III. Uroporphyrinogen III <=> Coproporphyrinogen III + 4 CO2 (R03197, EC 4.1.1.37). Catalysed by uroporphyrinogen decarboxylase: hemE (U6115_19005).
Step 8: Coproporphyrinogen III => Protoporphyrinogen IX. Coproporphyrinogen III + Oxygen <=> Protoporphyrinogen IX + 2 CO2 + 2 H2O (R03220, EC 1.3.3.3). Catalysed by coproporphyrinogen III oxidase: hemF (U6115_03585). Alternatively: Coproporphyrinogen III + 2 S-Adenosyl-L-methionine <=> Protoporphyrinogen IX + 2 CO2 + 2 L-Methionine + 2 5'-Deoxyadenosine (R06895, EC 1.3.98.3). Catalysed by oxygen-independent coproporphyrinogen III oxidase: hemN (U6115_06140).
Step 9: Protoporphyrinogen IX => Protoporphyrin. Protoporphyrinogen IX + 3 Oxygen <=> Protoporphyrin + 3 Hydrogen peroxide (R03222, EC 1.3.3.4). Catalysed by protoporphyrinogen/coproporphyrinogen III oxidase: hemG (U6115_16590).
Step 10: Protoporphyrin => Heme. Protoporphyrin + Fe2+ <=> Heme + 2 H+ (R00310, EC 4.98.1.1). Catalysed by protoporphyrin/coproporphyrin ferrochelatase: hemH (U6115_13330).

Reaction sequence 2 (genes listed for only part of it):
Step 1: Cob(II)yrinate a,c diamide => Adenosyl cobyrinate a,c diamide. 2 ATP + 2 Cob(II)yrinate a,c diamide + [Reduced NADPH---hemoprotein reductase] <=> 2 Triphosphate + 2 Adenosyl cobyrinate a,c diamide + [Oxidized NADPH---hemoprotein reductase] (R12184, EC 2.5.1.17). Catalysed by cob(I)alamin adenosyltransferase: cobO (U6115_17190).
Step 2: Adenosyl cobyrinate a,c diamide => Adenosyl cobyrinate hexaamide. Reaction R05225.
Step 3: Adenosyl cobyrinate hexaamide => Adenosyl cobinamide. ATP + Adenosyl cobyrinate hexaamide + (R)-1-Aminopropan-2-ol <=> ADP + Orthophosphate + Adenosyl cobinamide (R07302, EC 6.3.1.10). Catalysed by cobalamin biosynthesis protein CobC: cobD (U6115_17105).
Step 4: Adenosyl cobinamide => Adenosyl cobinamide phosphate. Adenosyl cobinamide + ATP <=> Adenosyl cobinamide phosphate + ADP (R05221, EC 2.7.1.156). Catalysed by adenosylcobinamide kinase / adenosylcobinamide-phosphate guanylyltransferase: cobU (U6115_02380). Alternatively: Adenosyl cobinamide + GTP <=> Adenosyl cobinamide phosphate + GDP (R06558, EC 2.7.1.156). Catalysed by adenosylcobinamide kinase / adenosylcobinamide-phosphate guanylyltransferase: cobU.
Alternative to steps 3-4: Adenosyl cobyrinate hexaamide => Adenosyl cobinamide phosphate. Adenosyl cobyrinate hexaamide + D-1-Aminopropan-2-ol O-phosphate + ATP <=> Adenosyl cobinamide phosphate + ADP + Orthophosphate (R06529, EC 6.3.1.10). Catalysed by cobalamin biosynthesis protein CobC: cobD.
Step 5: Adenosyl cobinamide phosphate => Adenosine-GDP-cobinamide. Adenosyl cobinamide phosphate + GTP <=> Adenosine-GDP-cobinamide + Diphosphate (R05222, EC 2.7.7.62). Catalysed by adenosylcobinamide kinase / adenosylcobinamide-phosphate guanylyltransferase: cobU.
Step 6: New starting compound: Dimethylbenzimidazole => N1-(5-Phospho-alpha-D-ribosyl)-5,6-dimethylbenzimidazole. Nicotinate D-ribonucleotide + Dimethylbenzimidazole <=> Nicotinate + N1-(5-Phospho-alpha-D-ribosyl)-5,6-dimethylbenzimidazole + H+ (R04148, EC 2.4.2.21). Catalysed by nicotinate-nucleotide--dimethylbenzimidazole phosphoribosyltransferase: cobT (U6115_02370).
Step 7: N1-(5-Phospho-alpha-D-ribosyl)-5,6-dimethylbenzimidazole => alpha-Ribazole. Reaction R04594.
Step 8: Adenosine-GDP-cobinamide + alpha-Ribazole => Cobamide coenzyme. Cobamide coenzyme + GMP <=> Adenosine-GDP-cobinamide + alpha-Ribazole (R05223, EC 2.7.8.26). Catalysed by adenosylcobinamide-GDP ribazoletransferase: cobS (U6115_02360).

Reaction sequence 3:
Step 1: UMP <=> UDP. ATP + UMP <=> ADP + UDP (R00158, EC 2.7.4.22). Catalysed by uridylate kinase: pyrH (U6115_12420).
Step 2: UDP <=> UTP. ATP + UDP <=> ADP + UTP (R00156, EC 2.7.4.6). Catalysed by nucleoside-diphosphate kinase: ndk (U6115_06630).
Step 3: UTP => CTP. ATP + UTP + Ammonia <=> ADP + Orthophosphate + CTP (R00571, EC 6.3.4.2). Catalysed by CTP synthase: U6115_07160. Alternatively: ATP + UTP + L-Glutamine + H2O <=> ADP + Orthophosphate + CTP + L-Glutamate (R00573, EC 6.3.4.2). Catalysed by CTP synthase: U6115_07160.
Step 4: CTP <=> CDP. ATP + CDP <=> ADP + CTP (R00570, EC 2.7.4.6). Catalysed by nucleoside-diphosphate kinase: ndk.

Reaction sequence 4 (genes listed for only part of it):
Step 1: Pimeloyl-[acyl-carrier protein] => 8-Amino-7-oxononanoate. Pimeloyl-[acyl-carrier protein] + L-Alanine <=> 8-Amino-7-oxononanoate + Acyl-carrier protein + CO2 (R10124, EC 2.3.1.47). Catalysed by 8-amino-7-oxononanoate synthase: bioF (U6115_22635).
Step 2: New starting compound: Pimeloyl-CoA => 8-Amino-7-oxononanoate. Pimeloyl-CoA + L-Alanine <=> 8-Amino-7-oxononanoate + CoA + CO2 (R03210, EC 2.3.1.47). Catalysed by 8-amino-7-oxononanoate synthase: bioF.
Step 3: 8-Amino-7-oxononanoate => 7,8-Diaminononanoate. Reaction R03231.
Step 4: 7,8-Diaminononanoate => Dethiobiotin. ATP + 7,8-Diaminononanoate + CO2 <=> ADP + Orthophosphate + Dethiobiotin (R03182, EC 6.3.3.3). Catalysed by dethiobiotin synthetase: bioD (U6115_02895).
Step 5: Dethiobiotin => Biotin. Dethiobiotin + Sulfur donor + 2 S-Adenosyl-L-methionine + 2 e- + 2 H+ <=> Biotin + 2 L-Methionine + 2 5'-Deoxyadenosine (R01078, EC 2.8.1.6). Catalysed by biotin synthase: bioB (U6115_22640).

Reaction sequence 5:
Step 1: Octanoyl-[acp] => [Lipoyl-carrier protein E2]-N6-octanoyl-L-lysine. Octanoyl-[acp] + Lipoyl-carrier protein E2 <=> [Lipoyl-carrier protein E2]-N6-octanoyl-L-lysine + Acyl-carrier protein (R12427, EC 2.3.1.181). Catalysed by lipoyl(octanoyl) transferase: lipB (U6115_08920).
Step 2: [Lipoyl-carrier protein E2]-N6-octanoyl-L-lysine => Enzyme N6-(dihydrolipoyl)lysine. [Lipoyl-carrier protein E2]-N6-octanoyl-L-lysine + [Fe-S] cluster scaffold protein carrying a [4Fe-4S]2+ cluster + 2 S-Adenosyl-L-methionine + 2 Reduced [2Fe-2S] ferredoxin + 8 H+ <=> Enzyme N6-(dihydrolipoyl)lysine + [Fe-S] cluster scaffold protein + 2 Hydrogen sulfide + 4 Fe2+ + 2 L-Methionine + 2 5'-Deoxyadenosine + 2 Oxidized [2Fe-2S] ferredoxin (R12423, EC 2.8.1.8). Catalysed by lipoyl synthase: lipA (U6115_08915).
Step 3: From the substrate of step 1: Octanoyl-[acp] => [Glycine cleavage system H]-N6-octanoyl-L-lysine. Octanoyl-[acp] + Glycine cleavage system H <=> [Glycine cleavage system H]-N6-octanoyl-L-lysine + Acyl-carrier protein (R12428, EC 2.3.1.181). Catalysed by lipoyl(octanoyl) transferase: lipB.
Step 4: [Glycine cleavage system H]-N6-octanoyl-L-lysine => Dihydrolipoylprotein. [Glycine cleavage system H]-N6-octanoyl-L-lysine + [Fe-S] cluster scaffold protein carrying a [4Fe-4S]2+ cluster + 2 S-Adenosyl-L-methionine + 2 Reduced [2Fe-2S] ferredoxin + 8 H+ <=> Dihydrolipoylprotein + [Fe-S] cluster scaffold protein + 2 Hydrogen sulfide + 4 Fe2+ + 2 L-Methionine + 2 5'-Deoxyadenosine + 2 Oxidized [2Fe-2S] ferredoxin (R12424, EC 2.8.1.8). Catalysed by lipoyl synthase: lipA.

Reaction sequence 6 (genes listed for only part of it):
Step 1: IMP => N6-(1,2-Dicarboxyethyl)-AMP. Reaction R01135.
Step 2: N6-(1,2-Dicarboxyethyl)-AMP => AMP. N6-(1,2-Dicarboxyethyl)-AMP <=> Fumarate + AMP (R01083, EC 4.3.2.2). Catalysed by adenylosuccinate lyase: purB (U6115_05090).
Step 3: AMP => ADP. Reaction R00127 or R00333.
Step 4: ADP => ATP. ATP + NDP <=> ADP + Nucleoside triphosphate (R00331, EC 2.7.4.6). Catalysed by nucleoside-diphosphate kinase: ndk.

Reaction sequence 7:
Step 1: L-Glutamate => gamma-L-Glutamyl-L-cysteine. ATP + L-Glutamate + L-Cysteine <=> ADP + Orthophosphate + gamma-L-Glutamyl-L-cysteine (R00894, EC 6.3.2.2). Catalysed by glutamate---cysteine ligase: gshA (U6115_22105).
Step 2: gamma-L-Glutamyl-L-cysteine => Glutathione. ATP + gamma-L-Glutamyl-L-cysteine + Glycine <=> ADP + Orthophosphate + Glutathione (R00497, EC 6.3.2.3). Catalysed by glutathione synthase: gshB (U6115_22095).

Reaction sequence 8 (genes listed for only part of it):
Step 1: L-Glutamyl-tRNA(Glu) => (S)-4-Amino-5-oxopentanoate. Reaction R04109 (hemA), as in step 2 of reaction sequence 1.
Step 2: (S)-4-Amino-5-oxopentanoate => 5-Aminolevulinate. Reaction R02272.
Step 3: 5-Aminolevulinate => Porphobilinogen. Reaction R00036 (hemB), as in step 4 of reaction sequence 1.
Step 4: Porphobilinogen => Hydroxymethylbilane. Reaction R00084 (hemC), as in step 5 of reaction sequence 1.
Step 5: Hydroxymethylbilane => Uroporphyrinogen III. Reaction R03165.
Step 6: Uroporphyrinogen III => Precorrin 2. 2 S-Adenosyl-L-methionine + Uroporphyrinogen III <=> 2 S-Adenosyl-L-homocysteine + Precorrin 2 (R03194, EC 2.1.1.107). Catalysed by uroporphyrin-III C-methyltransferase / precorrin-2 dehydrogenase / sirohydrochlorin ferrochelatase: cysG (U6115_03845); uroporphyrin-III C-methyltransferase: cobA (U6115_17130).
Step 7: Precorrin 2 => Sirohydrochlorin. Precorrin 2 + NAD+ <=> Sirohydrochlorin + NADH + H+ (R03947, EC 1.3.1.76). Catalysed by uroporphyrin-III C-methyltransferase / precorrin-2 dehydrogenase / sirohydrochlorin ferrochelatase: cysG.
Step 8: Sirohydrochlorin => Siroheme. Siroheme + 2 H+ <=> Fe2+ + Sirohydrochlorin (R02864, EC 4.99.1.4). Catalysed by uroporphyrin-III C-methyltransferase / precorrin-2 dehydrogenase / sirohydrochlorin ferrochelatase: cysG.

Reaction sequence 9 (genes listed for only part of it):
Step 1: L-Glutamyl-tRNA(Glu) => (S)-4-Amino-5-oxopentanoate. Reaction R04109 (hemA), as in step 2 of reaction sequence 1.
Step 2: (S)-4-Amino-5-oxopentanoate => 5-Aminolevulinate. Reaction R02272.
Step 3: 5-Aminolevulinate => Porphobilinogen. Reaction R00036 (hemB), as in step 4 of reaction sequence 1.
Step 4: Porphobilinogen => Hydroxymethylbilane. Reaction R00084 (hemC), as in step 5 of reaction sequence 1.
Step 5: Hydroxymethylbilane => Uroporphyrinogen III. Reaction R03165.
Step 6: Uroporphyrinogen III => Coproporphyrinogen III. Reaction R03197 (hemE), as in step 7 of reaction sequence 1.
Step 7: Coproporphyrinogen III => Coproporphyrin III. Coproporphyrinogen III + 3 Oxygen <=> Coproporphyrin III + 3 Hydrogen peroxide (R04178, EC 1.3.3.15). Catalysed by protoporphyrinogen/coproporphyrinogen III oxidase: hemG.
Step 8: Coproporphyrin III => Fe-coproporphyrin III. Fe-coproporphyrin III + 2 H+ <=> Coproporphyrin III + Fe2+ (R11329, EC 4.99.1.9). Catalysed by protoporphyrin/coproporphyrin ferrochelatase: hemH.
Step 9: Fe-coproporphyrin III => Heme. Reaction R11522.

Reaction sequence 10 (genes listed for only part of it):
Step 1: L-Glutamine => Carbamoyl phosphate. 2 ATP + L-Glutamine + HCO3- + H2O <=> 2 ADP + Orthophosphate + L-Glutamate + Carbamoyl phosphate (R00575, EC 6.3.5.5). Catalysed by carbamoyl-phosphate synthase large subunit: carB (U6115_05255); carbamoyl-phosphate synthase small subunit: carA (U6115_05245).
Step 2: Carbamoyl phosphate => N-Carbamoyl-L-aspartate. Carbamoyl phosphate + L-Aspartate <=> Orthophosphate + N-Carbamoyl-L-aspartate (R01397, EC 2.1.3.2). Catalysed by aspartate carbamoyltransferase catalytic subunit: pyrB (U6115_01835); aspartate carbamoyltransferase regulatory subunit: pyrI (U6115_01840).
Step 3: N-Carbamoyl-L-aspartate => (S)-Dihydroorotate. (S)-Dihydroorotate + H2O <=> N-Carbamoyl-L-aspartate (R01993, EC 3.5.2.3). Catalysed by dihydroorotase: pyrC (U6115_22385).
Step 4: (S)-Dihydroorotate => Orotate. Reaction R01867 or R01868 or R01869.
Step 5: Orotate + 5-Phospho-alpha-D-ribose 1-diphosphate => Orotidine 5'-phosphate. Orotidine 5'-phosphate + Diphosphate <=> Orotate + 5-Phospho-alpha-D-ribose 1-diphosphate (R01870, EC 2.4.2.10). Catalysed by orotate phosphoribosyltransferase: pyrE (U6115_21925).
Step 6: Orotidine 5'-phosphate => UMP. Orotidine 5'-phosphate <=> UMP + CO2 (R00965, EC 4.1.1.23). Catalysed by orotidine-5'-phosphate decarboxylase: pyrF (U6115_09210).

Reaction sequence 11 (genes listed for only part of it):
Step 1: L-Aspartate => Iminoaspartate. L-Aspartate + Oxygen <=> Iminoaspartate + Hydrogen peroxide (R00481, EC 1.4.3.16). Catalysed by L-aspartate oxidase: nadB (U6115_04590).
Step 2: Iminoaspartate => Quinolinate. Quinolinate + 2 H2O + Orthophosphate <=> Iminoaspartate + Glycerone phosphate (R04292, EC 2.5.1.72). Catalysed by quinolinate synthase: nadA (U6115_06005).
Step 3: Quinolinate => Nicotinate D-ribonucleotide. Nicotinate D-ribonucleotide + Diphosphate + CO2 <=> Quinolinate + 5-Phospho-alpha-D-ribose 1-diphosphate (R03348, EC 2.4.2.19). Catalysed by nicotinate-nucleotide pyrophosphorylase (carboxylating): nadC (U6115_17020).
Step 4: Nicotinate D-ribonucleotide => Deamino-NAD+. ATP + Nicotinate D-ribonucleotide <=> Diphosphate + Deamino-NAD+ (R03005, EC 2.7.7.18). Catalysed by nicotinate-nucleotide adenylyltransferase: nadD (U6115_02480).
Step 5: Deamino-NAD+ => NAD+. Reaction R00189 or R00257.

Reaction sequence 12 (genes listed for only part of it):
Step 1: D-Erythrose 4-phosphate <=> 4-Phospho-D-erythronate. Reaction R01825.
Step 2: 4-Phospho-D-erythronate <=> 2-Oxo-3-hydroxy-4-phosphobutanoate. Reaction R04210.
Step 3: 2-Oxo-3-hydroxy-4-phosphobutanoate <=> O-Phospho-4-hydroxy-L-threonine. O-Phospho-4-hydroxy-L-threonine + 2-Oxoglutarate <=> 2-Oxo-3-hydroxy-4-phosphobutanoate + L-Glutamate (R05085, EC 2.6.1.52). Catalysed by phosphoserine aminotransferase: serC (U6115_12935).
Step 4: O-Phospho-4-hydroxy-L-threonine => 2-Amino-3-oxo-4-phosphonooxybutyrate. O-Phospho-4-hydroxy-L-threonine + NAD+ <=> 2-Amino-3-oxo-4-phosphonooxybutyrate + NADH + H+ (R05681, EC 1.1.1.262). Catalysed by 4-hydroxythreonine-4-phosphate dehydrogenase: pdxA (U6115_21855).
Step 5: 2-Amino-3-oxo-4-phosphonooxybutyrate => 3-Amino-2-oxopropyl phosphate. 2-Amino-3-oxo-4-phosphonooxybutyrate <=> 3-Amino-2-oxopropyl phosphate + CO2 (R07406, EC 1.1.1.262). Catalysed by 4-hydroxythreonine-4-phosphate dehydrogenase: pdxA.
Step 6: 3-Amino-2-oxopropyl phosphate => Pyridoxine phosphate. 3-Amino-2-oxopropyl phosphate + 1-Deoxy-D-xylulose 5-phosphate <=> Pyridoxine phosphate + Orthophosphate + 2 H2O (R05838, EC 2.6.99.2). Catalysed by pyridoxine 5-phosphate synthase: pdxJ (U6115_14525).
Step 7: Pyridoxine phosphate => Pyridoxal phosphate. Reaction R00278.

Reaction sequence 13 (genes listed for only part of it):
Step 1: GTP => (8S)-3',8-Cyclo-7,8-dihydroguanosine 5'-triphosphate. GTP + S-Adenosyl-L-methionine + Reduced acceptor <=> (8S)-3',8-Cyclo-7,8-dihydroguanosine 5'-triphosphate + 5'-Deoxyadenosine + L-Methionine + Acceptor (R09394, EC 4.1.99.22). Catalysed by GTP 3',8-cyclase: moaA (U6115_06800), moaA (U6115_14650).
Step 2: (8S)-3',8-Cyclo-7,8-dihydroguanosine 5'-triphosphate => Precursor Z. (8S)-3',8-Cyclo-7,8-dihydroguanosine 5'-triphosphate + H2O <=> Precursor Z + Diphosphate (R11372, EC 4.6.1.17). Catalysed by cyclic pyranopterin monophosphate synthase: moaC (U6115_22410).
Step 3: Precursor Z => Molybdopterin. Precursor Z + 2 Thiocarboxy-[sulfur-carrier protein] <=> Molybdopterin + 2 Sulfur-carrier protein (R09395, EC 2.8.1.12). Catalysed by molybdopterin synthase catalytic subunit: moaE (U6115_00650).
Step 4: Molybdopterin => Adenylated molybdopterin. ATP + Molybdopterin <=> Diphosphate + Adenylated molybdopterin (R09726, EC 2.7.7.75). Catalysed by molybdopterin adenylyltransferase: moaB (U6115_16800); molybdopterin adenylyltransferase: mog (U6115_08360).
Step 5: Adenylated molybdopterin => Molybdoenzyme molybdenum cofactor. Reaction R09735.

Reaction sequence 14 (genes listed for only part of it):
Step 1: Tetrahydrofolate => 5,10-Methylenetetrahydrofolate. 5,10-Methylenetetrahydrofolate + Glycine + H2O <=> Tetrahydrofolate + L-Serine (R00945, EC 2.1.2.1). Catalysed by glycine hydroxymethyltransferase: glyA (U6115_18355).
Step 2: 5,10-Methylenetetrahydrofolate <=> 5,10-Methenyltetrahydrofolate. 5,10-Methylenetetrahydrofolate + NADP+ <=> 5,10-Methenyltetrahydrofolate + NADPH (R01220, EC 1.5.1.5). Catalysed by methylenetetrahydrofolate dehydrogenase (NADP+) / methenyltetrahydrofolate cyclohydrolase: folD (U6115_15340).
Step 3: 5,10-Methenyltetrahydrofolate <=> 10-Formyltetrahydrofolate. 5,10-Methenyltetrahydrofolate + H2O <=> 10-Formyltetrahydrofolate + H+ (R01655, EC 3.5.4.9). Catalysed by methylenetetrahydrofolate dehydrogenase (NADP+) / methenyltetrahydrofolate cyclohydrolase: folD.
Step 4: 10-Formyltetrahydrofolate => Tetrahydrofolate. Reaction R00943.

Reaction sequence 15 (genes listed for only part of it):
Step 1: L-Valine <=> 3-Methyl-2-oxobutanoic acid. Reaction R01214.
Step 2: 3-Methyl-2-oxobutanoic acid => 2-Dehydropantoate. 5,10-Methylenetetrahydrofolate + 3-Methyl-2-oxobutanoic acid + H2O <=> Tetrahydrofolate + 2-Dehydropantoate (R01226, EC 2.1.2.11). Catalysed by 3-methyl-2-oxobutanoate hydroxymethyltransferase: panB (U6115_16720).
Step 3: 2-Dehydropantoate => (R)-Pantoate. Reaction R02472.
Step 4: New starting compound: L-Aspartate => beta-Alanine. L-Aspartate <=> beta-Alanine + CO2 (R00489, EC 4.1.1.11). Catalysed by aspartate 1-decarboxylase: panD (U6115_16710).
Step 5: (R)-Pantoate + beta-Alanine => Pantothenate. ATP + (R)-Pantoate + beta-Alanine <=> AMP + Diphosphate + Pantothenate (R02473, EC 6.3.2.1). Catalysed by pantoate--beta-alanine ligase: panC (U6115_16715).

Reaction sequence 16 (genes listed for only part of it):
Step 1: Glycine + NAD+ => ADP-5-ethyl-4-methylthiazole-2-carboxylate. Reaction R12026.
Step 2: ADP-5-ethyl-4-methylthiazole-2-carboxylate => 2-(2-Carboxy-4-methylthiazol-5-yl)ethyl phosphate. Reaction R10711.
Step 3: New starting compound: Aminoimidazole ribotide => 4-Amino-2-methyl-5-(phosphooxymethyl)pyrimidine. Aminoimidazole ribotide + S-Adenosyl-L-methionine <=> 4-Amino-2-methyl-5-(phosphooxymethyl)pyrimidine + 5'-Deoxyadenosine + L-Methionine + Formate + CO (R03472, EC 4.1.99.17). Catalysed by phosphomethylpyrimidine synthase: thiC (U6115_01305).
Step 4: 4-Amino-2-methyl-5-(phosphooxymethyl)pyrimidine => 4-Amino-5-hydroxymethyl-2-methylpyrimidine diphosphate. Reaction R04509.
Step 5: 4-Amino-5-hydroxymethyl-2-methylpyrimidine diphosphate + 2-(2-Carboxy-4-methylthiazol-5-yl)ethyl phosphate => Thiamin monophosphate. 4-Amino-5-hydroxymethyl-2-methylpyrimidine diphosphate + 2-(2-Carboxy-4-methylthiazol-5-yl)ethyl phosphate <=> Thiamin monophosphate + Diphosphate + CO2 (R10712, EC 2.5.1.3). Catalysed by thiamine-phosphate pyrophosphorylase: thiE (U6115_01005).
Step 6: Thiamin monophosphate => Thiamin diphosphate. ATP + Thiamin monophosphate <=> ADP + Thiamin diphosphate (R00617, EC 2.7.4.16). Catalysed by thiamine-monophosphate kinase: thiL (U6115_13405).

Further reactions:
Cobalt-sirohydrochlorin => Cobalt-factor III. Cobalt-sirohydrochlorin + S-Adenosyl-L-methionine <=> Cobalt-factor III + S-Adenosyl-L-homocysteine (R05808, EC 2.1.1.151). Catalysed by precorrin-2/cobalt-factor-2 C20-methyltransferase: cobI (U6115_17150).
Cobalt-precorrin 4 => Cobalt-precorrin 5A. Cobalt-precorrin 4 + S-Adenosyl-L-methionine <=> Cobalt-precorrin 5A + S-Adenosyl-L-homocysteine (R05810, EC 2.1.1.271). Catalysed by precorrin-4/cobalt-precorrin-4 C11-methyltransferase: cobM (U6115_17155).
Cobalt-precorrin 5B => Cobalt-precorrin 6. Cobalt-precorrin 5B + S-Adenosyl-L-methionine <=> Cobalt-precorrin 6 + S-Adenosyl-L-homocysteine (R07773, EC 2.1.1.195). Catalysed by cobalt-precorrin-5B (C1)-methyltransferase: cbiD (U6115_17145).
Cobyrinate => Cob(II)yrinate a,c diamide. Cobyrinate + 2 L-Glutamine + 2 ATP + 2 H2O <=> Cob(II)yrinate a,c diamide + 2 L-Glutamate + 2 ADP + 2 Orthophosphate (R05815, EC 6.3.5.11). Catalysed by cobyrinic acid a,c-diamide synthase: U6115_17195.
Precorrin 2 => Precorrin 3A. S-Adenosyl-L-methionine + Precorrin 2 <=> S-Adenosyl-L-homocysteine + Precorrin 3A + H+ (R03948, EC 2.1.1.130). Catalysed by precorrin-2/cobalt-factor-2 C20-methyltransferase: cobI.
Precorrin 4 => Precorrin 5. S-Adenosyl-L-methionine + Precorrin 4 <=> S-Adenosyl-L-homocysteine + Precorrin 5 (R05181, EC 2.1.1.133). Catalysed by precorrin-4/cobalt-precorrin-4 C11-methyltransferase: cobM.
Hydrogenobyrinate => Hydrogenobyrinate a,c diamide. Hydrogenobyrinate + 2 L-Glutamine + 2 ATP + 2 H2O <=> Hydrogenobyrinate a,c diamide + 2 Orthophosphate + 2 L-Glutamate + 2 ADP (R05224, EC 6.3.5.9). Catalysed by cobyrinic acid a,c-diamide synthase: U6115_17195.
Hydrogenobyrinate a,c diamide => Cob(II)yrinate a,c diamide. Hydrogenobyrinate a,c diamide + Cobalt ion + ATP + H2O <=> Cob(II)yrinate a,c diamide + Orthophosphate + ADP + H+ (R05227, EC 6.6.1.2). Catalysed by cobaltochelatase CobN: U6115_17120.
Malonyl-[acyl-carrier protein] => Malonyl-[acp] methyl ester. S-Adenosyl-L-methionine + Malonyl-[acyl-carrier protein] <=> S-Adenosyl-L-homocysteine + Malonyl-[acp] methyl ester (R09543, EC 2.1.1.197). Catalysed by malonyl-CoA O-methyltransferase: bioC (U6115_22615).
Enoylglutaryl-[acp] methyl ester => Glutaryl-[acp] methyl ester. Enoylglutaryl-[acp] methyl ester + NADPH + H+ <=> Glutaryl-[acp] methyl ester + NADP+ (R10118, EC 1.3.1.10). Catalysed by enoyl-[acyl-carrier protein] reductase I: fabI (U6115_05690), fabI (U6115_17050).
Enoylpimeloyl-[acp] methyl ester => Pimeloyl-[acyl-carrier protein] methyl ester. Enoylpimeloyl-[acp] methyl ester + NADPH + H+ <=> Pimeloyl-[acyl-carrier protein] methyl ester + NADP+ (R10122, EC 1.3.1.10). Catalysed by enoyl-[acyl-carrier protein] reductase I: fabI.
Pimeloyl-[acyl-carrier protein] methyl ester => Pimeloyl-[acyl-carrier protein]. Pimeloyl-[acyl-carrier protein] methyl ester + H2O <=> Pimeloyl-[acyl-carrier protein] + Methanol (R09725, EC 3.1.1.85). Catalysed by pimeloyl-[acyl-carrier protein] methyl ester esterase: bioH (U6115_22620).
GTP => 2,5-Diamino-6-(5-phospho-D-ribosylamino)pyrimidin-4(3H)-one. GTP + 4 H2O <=> Formate + 2,5-Diamino-6-(5-phospho-D-ribosylamino)pyrimidin-4(3H)-one + 2 Orthophosphate (R00425, EC 3.5.4.25). Catalysed by GTP cyclohydrolase II: ribA (U6115_11230); 3,4-dihydroxy 2-butanone 4-phosphate synthase / GTP cyclohydrolase II: ribBA (U6115_13420).
2,5-Diamino-6-(5-phospho-D-ribosylamino)pyrimidin-4(3H)-one => 5-Amino-6-(5'-phosphoribosylamino)uracil. 2,5-Diamino-6-(5-phospho-D-ribosylamino)pyrimidin-4(3H)-one + H2O <=> 5-Amino-6-(5'-phosphoribosylamino)uracil + Ammonia (R03459, EC 3.5.4.26). Catalysed by diaminohydroxyphosphoribosylaminopyrimidine deaminase / 5-amino-6-(5-phosphoribosylamino)uracil reductase: ribD (U6115_18335).
5-Amino-6-(5'-phosphoribosylamino)uracil => 5-Amino-6-(5'-phospho-D-ribitylamino)uracil. 5-Amino-6-(5'-phospho-D-ribitylamino)uracil + NADP+ <=> 5-Amino-6-(5'-phosphoribosylamino)uracil + NADPH + H+ (R03458, EC 1.1.1.193). Catalysed by diaminohydroxyphosphoribosylaminopyrimidine deaminase / 5-amino-6-(5-phosphoribosylamino)uracil reductase: ribD.
D-Ribulose 5-phosphate => L-3,4-Dihydroxybutan-2-one 4-phosphate. D-Ribulose 5-phosphate <=> L-3,4-Dihydroxybutan-2-one 4-phosphate + Formate (R07281, EC 4.1.99.12). Catalysed by 3,4-dihydroxy 2-butanone 4-phosphate synthase: ribB (U6115_21790); 3,4-dihydroxy 2-butanone 4-phosphate synthase / GTP cyclohydrolase II: ribBA.
5-Amino-6-(1-D-ribitylamino)uracil + L-3,4-Dihydroxybutan-2-one 4-phosphate => 6,7-Dimethyl-8-(D-ribityl)lumazine. 5-Amino-6-(1-D-ribitylamino)uracil + L-3,4-Dihydroxybutan-2-one 4-phosphate <=> 6,7-Dimethyl-8-(D-ribityl)lumazine + 2 H2O + Orthophosphate (R04457, EC 2.5.1.78). Catalysed by 6,7-dimethyl-8-ribityllumazine synthase: ribH (U6115_13415).
1-Deoxy-D-xylulose 5-phosphate + Iminoglycine + Thiocarboxy-[sulfur-carrier protein] => 2-[(2R,5Z)-2-Carboxy-4-methylthiazol-5(2H)-ylidene]ethyl phosphate. 1-Deoxy-D-xylulose 5-phosphate + Iminoglycine + Thiocarboxy-[sulfur-carrier protein] <=> 2-[(2R,5Z)-2-Carboxy-4-methylthiazol-5(2H)-ylidene]ethyl phosphate + Sulfur-carrier protein + 2 H2O (R10247, EC 2.8.1.10). Catalysed by thiazole synthase: U6115_05440.
4-Hydroxybenzoate + all-trans-Polyprenyl diphosphate => 4-Hydroxy-3-polyprenylbenzoate. all-trans-Polyprenyl diphosphate + 4-Hydroxybenzoate <=> 4-Hydroxy-3-polyprenylbenzoate + Diphosphate (R05000, EC 2.5.1.39). Catalysed by 4-hydroxybenzoate polyprenyltransferase: ubiA (U6115_06345).
2-Polyprenyl-6-hydroxyphenol => 2-Polyprenyl-6-methoxyphenol. 2-Polyprenyl-6-hydroxyphenol + S-Adenosyl-L-methionine <=> 2-Polyprenyl-6-methoxyphenol + S-Adenosyl-L-homocysteine (R08769, EC 2.1.1.222). Catalysed by 2-polyprenyl-6-hydroxyphenyl methylase / 3-demethylubiquinone-9 3-methyltransferase: ubiG (U6115_19480).
3-Demethylubiquinol => Ubiquinol. S-Adenosyl-L-methionine + 3-Demethylubiquinol <=> S-Adenosyl-L-homocysteine + Ubiquinol (R12657, EC 2.1.1.64). Catalysed by 2-polyprenyl-6-hydroxyphenyl methylase / 3-demethylubiquinone-9 3-methyltransferase: ubiG.
7,8-Dihydroneopterin => 6-(Hydroxymethyl)-7,8-dihydropterin. 7,8-Dihydroneopterin <=> Glycolaldehyde + 6-(Hydroxymethyl)-7,8-dihydropterin (R03504, EC 4.1.2.25). Catalysed by 7,8-dihydroneopterin aldolase/epimerase/oxygenase: folB (U6115_05950).
6-(Hydroxymethyl)-7,8-dihydropterin => Dihydropteroate. 6-(Hydroxymethyl)-7,8-dihydropterin + 4-Aminobenzoate <=> Dihydropteroate + H2O (R03066, EC 2.5.1.15). Catalysed by dihydropteroate synthase: folP (U6115_05285).
6-Hydroxymethyl-7,8-dihydropterin diphosphate => Dihydropteroate. 6-Hydroxymethyl-7,8-dihydropterin diphosphate + 4-Aminobenzoate <=> Diphosphate + Dihydropteroate (R03067, EC 2.5.1.15). Catalysed by dihydropteroate synthase: folP.
D-Glucose 1-phosphate => UDP-glucose. UTP + D-Glucose 1-phosphate <=> Diphosphate + UDP-glucose (R00289, EC 2.7.7.9). Catalysed by UTP--glucose-1-phosphate uridylyltransferase: galU (U6115_04805).
Pantetheine 4'-phosphate => Dephospho-CoA. ATP + Pantetheine 4'-phosphate <=> Diphosphate + Dephospho-CoA (R03035, EC 2.7.7.3). Catalysed by pantetheine-phosphate adenylyltransferase: coaD (U6115_19115).
Thiamin monophosphate => Thiamine. Thiamin monophosphate + H2O <=> Thiamine + Orthophosphate (R02135, EC 3.1.3.1). Catalysed by alkaline phosphatase: U6115_17365, U6115_17370.
Dephospho-CoA => CoA. ATP + Dephospho-CoA <=> ADP + CoA (R00130, EC 2.7.1.24). Catalysed by dephospho-CoA kinase: coaE (U6115_05130).
8-Amino-7-(carboxyamino)nonanoate => Dethiobiotin. 8-Amino-7-(carboxyamino)nonanoate + ATP <=> Dethiobiotin + ADP + Orthophosphate (R12934, EC 6.3.3.3). Catalysed by dethiobiotin synthetase: bioD.
7,8-Dihydroneopterin 3'-triphosphate => 7,8-Dihydroneopterin. 7,8-Dihydroneopterin 3'-triphosphate + 3 H2O <=> 7,8-Dihydroneopterin + 3 Orthophosphate (R04620, EC 3.1.3.1). Catalysed by alkaline phosphatase: U6115_17365, U6115_17370.
7,8-Dihydroneopterin 3'-triphosphate => Dihydroneopterin phosphate. 7,8-Dihydroneopterin 3'-triphosphate + H2O <=> Dihydroneopterin phosphate + Diphosphate (R04638, EC 3.6.1.67). Catalysed by dihydroneopterin triphosphate diphosphatase: nudB (U6115_09640).
4-Amino-4-deoxychorismate => 4-Aminobenzoate. 4-Amino-4-deoxychorismate <=> 4-Aminobenzoate + Pyruvate (R05553, EC 4.1.3.38). Catalysed by 4-amino-4-deoxychorismate lyase: pabC (U6115_07390).
GTP => 7,8-Dihydroneopterin 3'-triphosphate. GTP + H2O <=> 7,8-Dihydroneopterin 3'-triphosphate + Formate (R00424, EC 3.5.4.16). Catalysed by GTP cyclohydrolase IA: folE (U6115_13570).
4-Methyl-5-(2-phosphooxyethyl)thiazole + 4-Amino-5-hydroxymethyl-2-methylpyrimidine diphosphate => Thiamin monophosphate. 4-Amino-5-hydroxymethyl-2-methylpyrimidine diphosphate + 4-Methyl-5-(2-phosphooxyethyl)thiazole <=> Diphosphate + Thiamin monophosphate (R03223, EC 2.5.1.3). Catalysed by thiamine-phosphate pyrophosphorylase: thiE.
L-Methionine => S-Adenosyl-L-methionine. Orthophosphate + Diphosphate + S-Adenosyl-L-methionine <=> ATP + L-Methionine + H2O (R00177, EC 2.5.1.6). Catalysed by S-adenosylmethionine synthetase: metK (U6115_19910).
Nicotinamide => Nicotinate. Nicotinamide + H2O <=> Nicotinate + Ammonia (R01268, EC 3.5.1.19). Catalysed by nicotinamidase/pyrazinamidase: pncA (U6115_18450).
Nicotinate => Nicotinate D-ribonucleotide. Nicotinate D-ribonucleotide + Diphosphate + ADP + Orthophosphate <=> Nicotinate + 5-Phospho-alpha-D-ribose 1-diphosphate + ATP + H2O + H+ (R01724, EC 6.3.4.21). Catalysed by nicotinate phosphoribosyltransferase: pncB (U6115_07330).
Cob(I)alamin => Cobamide coenzyme. ATP + Cob(I)alamin <=> Triphosphate + Cobamide coenzyme (R01492, EC 2.5.1.17). Catalysed by cob(I)alamin adenosyltransferase: cobO.
Reduced FMN => Dimethylbenzimidazole. Reduced FMN + Oxygen <=> Dimethylbenzimidazole + D-Erythrose 4-phosphate + H2O (R09083, EC 1.13.11.79). Catalysed by 5,6-dimethylbenzimidazole synthase: bluB (U6115_17200).

Other genes on the map:
folK (U6115_16730): 2-amino-4-hydroxy-6-hydroxymethyldihydropteridine diphosphokinase [K00950; EC 2.7.6.3]

This pathway is Biosynthesis of cofactors - Chromobacterium subtsugae.
KEGG pathway csut01240
Class: Pathway map

Modules complete in this genome:
Adenine ribonucleotide biosynthesis, IMP => ADP,ATP (M00049)
Pyrimidine ribonucleotide biosynthesis, UMP => UDP/UTP,CDP/CTP (M00052)
Ubiquinone biosynthesis, prokaryotes, chorismate (+ polyprenyl-PP) => ubiquinol (M00117)
Glutathione biosynthesis, glutamate => glutathione (M00118)
Coenzyme A biosynthesis, pantothenate => CoA (M00120)
Heme biosynthesis, plants and bacteria, glutamate => heme (M00121)
Cobalamin biosynthesis, cobyrinate a,c-diamide => cobalamin (M00122)
Biotin biosynthesis, pimeloyl-ACP/CoA => biotin (M00123)
Pimeloyl-ACP biosynthesis, BioC-BioH pathway, malonyl-ACP => pimeloyl-ACP (M00572)
Lipoic acid biosynthesis, plants and bacteria, octanoyl-ACP => dihydrolipoyl-E2/H (M00881)
